Cecum.out.p_ctg.gfa.seq.fa.len.linear.fa.bin.684 (ParkinsonLab/ChickenGIT_modeling): Reactions with no subsystem (part 2 of 2)
Organism: an organism or community that the file does not name
350 reactions and 25 genes.

173. Dihydroneopterin monophosphate dephosphorylase (rxn03168_c0), EC 3.6.1.-
   Phosphate + Dihydroneopterin ⇌ H2O + Dihydroneopterin phosphate  (cytosol)

174. UTP:ammonia ligase(ADP-forming) (rxn00410_c0), EC 6.3.4.2
   ATP + NH3 + UTP → Phosphate + 2 H+ + ADP + CTP  (cytosol)

175. CTP:sn-glycerol-3-phosphate cytidylyltransferase (rxn00621_c0), EC 2.7.7.39
   CTP + Glycerol-3-phosphate ⇌ PPi + CDPglycerol  (cytosol)

176. stearoyl-lipoteichoic acid synthesis (n=24), linked, unsubstituted (rxn10291_c0), EC 2.7.8.12
   24 CDPglycerol + Diglucosyl-1,2 distearoylglycerol ⇌ 24 H+ + 24 CMP + Stearoyllipoteichoic acid (n=24), linked, unsubstituted  (cytosol)

177. stearoyl-lipoteichoic acid synthesis (n=24), linked, glucose substituted (rxn10300_c0), EC 2.4.1.52
   24 UDP-glucose + Stearoyllipoteichoic acid (n=24), linked, unsubstituted ⇌ 24 UDP + Stearoyllipoteichoic acid (n=24), linked, glucose substituted  (cytosol)

178. stearoyl-lipoteichoic acid synthesis (n=24), linked, N-acetylglucosamine substituted (rxn10309_c0), EC 2.7.8.-
   24 UDP-N-acetylglucosamine + Stearoyllipoteichoic acid (n=24), linked, unsubstituted ⇌ 24 UDP + Stearoyllipoteichoic acid (n=24), linked, N-acetyl-D-glucosamine  (cytosol)

179. stearoyl-lipoteichoic acid synthesis (n=24), unlinked, D-alanine substituted (rxn10318_c0)
   24 ATP + 24 D-Alanine + Stearoyllipoteichoic acid (n=24), linked, unsubstituted → 24 PPi + 48 H+ + 24 AMP + Stearoyllipoteichoic acid (n=24), linked, D-alanine substituted  (cytosol)

180. isoheptadecanoyl-lipoteichoic acid synthesis (n=24), linked, unsubstituted (rxn10292_c0), EC 2.7.8.12
   24 CDPglycerol + Diglucosyl-1,2 diisoheptadecanoylglycerol ⇌ 24 H+ + 24 CMP + Isoheptadecanoyllipoteichoic acid (n=24), linked, unsubstituted  (cytosol)

181. isoheptadecanoyl-lipoteichoic acid synthesis (n=24), linked, glucose substituted (rxn10301_c0), EC 2.4.1.52
   24 UDP-glucose + Isoheptadecanoyllipoteichoic acid (n=24), linked, unsubstituted ⇌ 24 UDP + Isoheptadecanoyllipoteichoic acid (n=24), linked, glucose substituted  (cytosol)

182. isoheptadecanoyl-lipoteichoic acid synthesis (n=24), linked, N-acetylglucosamine substituted (rxn10310_c0), EC 2.7.8.-
   24 UDP-N-acetylglucosamine + Isoheptadecanoyllipoteichoic acid (n=24), linked, unsubstituted ⇌ 24 UDP + Isoheptadecanoyllipoteichoic acid (n=24), linked, N-acetyl-D-glucosamine  (cytosol)

183. isoheptadecanoyl-lipoteichoic acid synthesis (n=24), unlinked, D-alanine substituted (rxn10319_c0)
   24 ATP + 24 D-Alanine + Isoheptadecanoyllipoteichoic acid (n=24), linked, unsubstituted → 24 PPi + 48 H+ + 24 AMP + Isoheptadecanoyllipoteichoic acid (n=24), linked, D-alanine substituted  (cytosol)

184. anteisoheptadecanoyl-lipoteichoic acid synthesis (n=24), linked, unsubstituted (rxn10293_c0), EC 2.7.8.12
   24 CDPglycerol + Diglucosyl-1,2 dianteisoheptadecanoylglycerol ⇌ 24 H+ + 24 CMP + Anteisoheptadecanoyllipoteichoic acid (n=24), linked, unsubstituted  (cytosol)

185. anteisoheptadecanoyl-lipoteichoic acid synthesis (n=24), linked, glucose substituted (rxn10302_c0), EC 2.4.1.52
   24 UDP-glucose + Anteisoheptadecanoyllipoteichoic acid (n=24), linked, unsubstituted ⇌ 24 UDP + Anteisoheptadecanoyllipoteichoic acid (n=24), linked, glucose substituted  (cytosol)

186. anteisoheptadecanoyl-lipoteichoic acid synthesis (n=24), linked, N-acetylglucosamine substituted (rxn10311_c0), EC 2.7.8.-
   24 UDP-N-acetylglucosamine + Anteisoheptadecanoyllipoteichoic acid (n=24), linked, unsubstituted ⇌ 24 UDP + Anteisoheptadecanoyllipoteichoic acid (n=24), linked, N-acetyl-D-glucosamine  (cytosol)

187. anteisoheptadecanoyl-lipoteichoic acid synthesis (n=24), unlinked, D-alanine substituted (rxn10320_c0)
   24 ATP + 24 D-Alanine + Anteisoheptadecanoyllipoteichoic acid (n=24), linked, unsubstituted → 24 PPi + 48 H+ + 24 AMP + Anteisoheptadecanoyllipoteichoic acid (n=24), linked, D-alanine substituted  (cytosol)

188. 2'-Deoxyuridine 5'-triphosphate:oxydized-thioredoxin 2'-oxidoreductase (rxn05235_c0), EC 1.17.4.2
   CTP + trdrd → H2O + dCTP + trdox  (cytosol)

189. NADPH:oxidized-thioredoxin oxidoreductase (rxn05289_c0), EC 1.8.1.9, 1.6.4.5
   H+ + NADPH + trdox → NADP + trdrd  (cytosol)

190. 2'-Deoxyguanosine 5'-triphosphate:oxydized-thioredoxin 2'-oxidoreductase (rxn05234_c0), EC 1.17.4.2
   GTP + trdrd → H2O + dGTP + trdox  (cytosol)

191. CDP-diacylglycerol synthetase (n-C18:0) (rxn08311_c0), EC 2.7.7.41
   CTP + 1,2-dioctadecanoyl-sn-glycerol 3-phosphate → PPi + H+ + CDP-1,2-dioctadecanoylglycerol  (cytosol)

192. Phosphatidylglycerol synthase (n-C18:0) (rxn09113_c0), EC 2.7.8.5
   Glycerol-3-phosphate + CDP-1,2-dioctadecanoylglycerol → CMP + Phosphatidylglycerophosphate dioctadecanoyl  (cytosol)

193. phosphatidylglycerol phosphate phosphatase (n-C18:0) (rxn09106_c0), EC 3.1.3.27
   H2O + Phosphatidylglycerophosphate dioctadecanoyl → Phosphate + H+ + Phosphatidylglycerol dioctadecanoyl  (cytosol)

194. stearoyl-cardiolipin synthase (rxn10336_c0)
   2 Phosphatidylglycerol dioctadecanoyl ⇌ Glycerol + Stearoylcardiolipin (B. subtilis)  (cytosol)

195. ATP:glycerol 3-phosphotransferase (rxn00615_c0), EC 2.7.1.30
   ATP + Glycerol → H+ + ADP + Glycerol-3-phosphate  (cytosol)

196. acyl-CoA:sn-glycerol-3-phosphate 1-O-acyltransferase (rxn10204_c0), EC 2.3.1.15
   Glycerol-3-phosphate + strcoa → CoA + 1-octadecanoyl-sn-glycerol 3-phosphate  (cytosol)

197. stearoyl-1-acylglycerol-3-phosphate O-acyltransferase (rxn10213_c0), EC 2.3.1.51
   H+ + strcoa + 1-octadecanoyl-sn-glycerol 3-phosphate → CoA + 1,2-dioctadecanoyl-sn-glycerol 3-phosphate  (cytosol)

198. Phosphatidate phosphatase (n-C18:0) (rxn09067_c0), EC 3.1.3.4
   H2O + 1,2-dioctadecanoyl-sn-glycerol 3-phosphate → Phosphate + H+ + 1,2-Diacyl-sn-glycerol dioctadecanoyl  (cytosol)

199. stearoyl-UDP-glucosyltransferase (monoglucosyl) (rxn10282_c0)
   UDP-glucose + 1,2-Diacyl-sn-glycerol dioctadecanoyl ⇌ UDP + Monoglucosyl-1,2 distearoylglycerol  (cytosol)

200. stearoyl-UDP-glucosyltransferase (diglucosyl) (rxn10273_c0)
   UDP-glucose + Monoglucosyl-1,2 distearoylglycerol ⇌ UDP + Diglucosyl-1,2 distearoylglycerol  (cytosol)

201. isoheptadecanoyl-glycerol-3-phosphate O-acyltransferase (rxn10205_c0), EC 2.3.1.15
   Glycerol-3-phosphate + fa11coa → CoA + 1-isoheptadecanoyl-sn-glycerol 3-phosphate  (cytosol)

202. isoheptadecanoyl-1-acylglycerol-3-phosphate O-acyltransferase (rxn10214_c0), EC 2.3.1.51
   fa11coa + 1-isoheptadecanoyl-sn-glycerol 3-phosphate → H+ + CoA + 1,2-diisoheptadecanoyl-sn-glycerol 3-phosphate  (cytosol)

203. isoheptadecanoyl-phosphatidate cytidylyltransferase (rxn10220_c0), EC 2.7.7.41
   CTP + 1,2-diisoheptadecanoyl-sn-glycerol 3-phosphate ⇌ PPi + H+ + CDP-1,2-diisoheptadecanoylglycerol  (cytosol)

204. isoheptadecanoyl-CDPdiacylglycerol-serine O-phosphatidyltransferase (rxn10226_c0), EC 2.7.8.8
   L-Serine + CDP-1,2-diisoheptadecanoylglycerol → 2 H+ + CMP + Diisoheptadecanoylphosphatidylserine  (cytosol)

205. isoheptadecanoyl-phosphatidylserine decarboxylase (rxn10232_c0), EC 4.1.1.65
   2 H+ + Diisoheptadecanoylphosphatidylserine ⇌ CO2 + Diisoheptadecanoylphosphatidylethanolamine  (cytosol)

206. isoheptadecanoyl-CDPdiacylglycerol:sn-glycerol-3-phosphate 3-phosphatidyltransferase (rxn10259_c0), EC 2.7.8.5
   Glycerol-3-phosphate + CDP-1,2-diisoheptadecanoylglycerol ⇌ CMP + Diisoheptadecanoylphosphatidylglycerophosphate  (cytosol)

207. isoheptadecanoyl-Phosphatidylglycerophosphate phosphohydrolase (rxn10265_c0), EC 3.1.3.27
   H2O + Diisoheptadecanoylphosphatidylglycerophosphate → Phosphate + H+ + Diisoheptadecanoylphosphatidylglycerol  (cytosol)

208. isoheptadecanoyl-cardiolipin synthase (rxn10337_c0)
   2 Diisoheptadecanoylphosphatidylglycerol ⇌ Glycerol + Isoheptadecanoylcardiolipin (B. subtilis)  (cytosol)

209. anteisoheptadecanoyl-cardiolipin synthase (rxn10338_c0)
   2 Dianteisoheptadecanoylphosphatidylglycerol ⇌ Glycerol + Anteisoheptadecanoylcardiolipin (B. subtilis)  (cytosol)

210. isoheptadecanoyl-phosphatidic acid phosphatase (rxn10238_c0), EC 3.1.3.4
   H2O + 1,2-diisoheptadecanoyl-sn-glycerol 3-phosphate → Phosphate + H+ + 1,2-Diisoheptadecanoyl-sn-glycerol  (cytosol)

211. isoheptadecanoyl-UDP-glucosyltransferase (monoglucosyl) (rxn10283_c0)
   UDP-glucose + 1,2-Diisoheptadecanoyl-sn-glycerol ⇌ UDP + Monoglucosyl-1,2 diisoheptadecanoylglycerol  (cytosol)

212. isoheptadecanoyl-UDP-glucosyltransferase (diglucosyl) (rxn10274_c0)
   UDP-glucose + Monoglucosyl-1,2 diisoheptadecanoylglycerol ⇌ UDP + Diglucosyl-1,2 diisoheptadecanoylglycerol  (cytosol)

213. anteisoheptadecanoyl-glycerol-3-phosphate O-acyltransferase (rxn10206_c0), EC 2.3.1.15
   Glycerol-3-phosphate + fa12coa → CoA + 1-anteisoheptadecanoyl-sn-glycerol 3-phosphate  (cytosol)

214. anteisoheptadecanoyl-1-acylglycerol-3-phosphate O-acyltransferase (rxn10215_c0), EC 2.3.1.51
   fa12coa + 1-anteisoheptadecanoyl-sn-glycerol 3-phosphate → H+ + CoA + 1,2-dianteisoheptadecanoyl-sn-glycerol 3-phosphate  (cytosol)

215. anteisoheptadecanoyl-phosphatidate cytidylyltransferase (rxn10221_c0), EC 2.7.7.41
   CTP + 1,2-dianteisoheptadecanoyl-sn-glycerol 3-phosphate ⇌ PPi + H+ + CDP-1,2-dianteisoheptadecanoylglycerol  (cytosol)

216. anteisoheptadecanoyl-CDPdiacylglycerol-serine O-phosphatidyltransferase (rxn10227_c0), EC 2.7.8.8
   L-Serine + CDP-1,2-dianteisoheptadecanoylglycerol → 2 H+ + CMP + Dianteisoheptadecanoylphosphatidylserine  (cytosol)

217. anteisoheptadecanoyl-phosphatidylserine decarboxylase (rxn10233_c0), EC 4.1.1.65
   2 H+ + Dianteisoheptadecanoylphosphatidylserine ⇌ CO2 + Dianteisoheptadecanoylphosphatidylethanolamine  (cytosol)

218. anteisoheptadecanoyl-CDPdiacylglycerol:sn-glycerol-3-phosphate 3-phosphatidyltransferase (rxn10260_c0), EC 2.7.8.5
   Glycerol-3-phosphate + CDP-1,2-dianteisoheptadecanoylglycerol ⇌ CMP + Dianteisoheptadecanoylphosphatidylglycerophosphate  (cytosol)

219. anteisoheptadecanoyl-Phosphatidylglycerophosphate phosphohydrolase (rxn10266_c0), EC 3.1.3.27
   H2O + Dianteisoheptadecanoylphosphatidylglycerophosphate → Phosphate + H+ + Dianteisoheptadecanoylphosphatidylglycerol  (cytosol)

220. anteisoheptadecanoyl-phosphatidic acid phosphatase (rxn10239_c0), EC 3.1.3.4
   H2O + 1,2-dianteisoheptadecanoyl-sn-glycerol 3-phosphate → Phosphate + H+ + 1,2-Dianteisoheptadecanoyl-sn-glycerol  (cytosol)

221. anteisoheptadecanoyl-UDP-glucosyltransferase (monoglucosyl) (rxn10284_c0)
   UDP-glucose + 1,2-Dianteisoheptadecanoyl-sn-glycerol ⇌ UDP + Monoglucosyl-1,2 dianteisoheptadecanoylglycerol  (cytosol)

222. anteisoheptadecanoyl-UDP-glucosyltransferase (diglucosyl) (rxn10275_c0)
   UDP-glucose + Monoglucosyl-1,2 dianteisoheptadecanoylglycerol ⇌ UDP + Diglucosyl-1,2 dianteisoheptadecanoylglycerol  (cytosol)

223. Phosphatidylserine syntase (n-C18:0) (rxn09210_c0), EC 2.7.8.8
   L-Serine + CDP-1,2-dioctadecanoylglycerol → 2 H+ + CMP + phosphatidylserine dioctadecanoyl  (cytosol)

224. Phosphatidylserine decarboxylase (n-C18:0) (rxn09202_c0), EC 4.1.1.65
   2 H+ + phosphatidylserine dioctadecanoyl → CO2 + phosphatidylethanolamine dioctadecanoyl  (cytosol)

225. phosphopantothenate-cysteine ligase (rxn10003_c0)
   CTP + L-Cysteine + 4-phosphopantothenate → Phosphate + H+ + CDP + (R)-4'-Phosphopantothenoyl-L-cysteine  (cytosol)

226. N-[(R)-4'-Phosphopantothenoyl]-L-cysteine carboxy-lyase (rxn02341_c0), EC 4.1.1.36
   H+ + (R)-4'-Phosphopantothenoyl-L-cysteine → CO2 + Phosphopantetheine  (cytosol)

227. 2-phospho-D-glycerate hydro-lyase (phosphoenolpyruvate-forming) (rxn00459_c0), EC 4.2.1.11
   2-Phospho-D-glycerate ⇌ H2O + Phosphoenolpyruvate  (cytosol)

228. cellobiose transport via PEP:Pyr PTS (rxn05518_c0)
   Phosphoenolpyruvate [cytosol] + CELB [extracellular space] → Pyruvate [cytosol] + cellobiose 6-phoshate [cytosol]
   Genes: sequence_7_87649_88659

229. D-fructose transport via PEP:Pyr PTS (rxn05560_c0)
   Phosphoenolpyruvate [cytosol] + D-Fructose [extracellular space] → Pyruvate [cytosol] + D-fructose-1-phosphate [cytosol]
   Genes: sequence_4_79194_81122 or sequence_4_81251_83167 or sequence_6_8533_9972

230. D-glucosamine transport via PEP:Pyr PTS (rxn05569_c0)
   Phosphoenolpyruvate [cytosol] + GLUM [extracellular space] → Pyruvate [cytosol] + D-Glucosamine phosphate [cytosol]
   Genes: sequence_4_81287_83173

231. mannitol transport via PEP:Pyr PTS (rxn05617_c0)
   Phosphoenolpyruvate [cytosol] + D-Mannitol [extracellular space] → Pyruvate [cytosol] + D-mannitol-1-phosphate [cytosol]
   Genes: sequence_4_79194_81122

232. Fructose transport via PEP:Pyr PTS (f6p generating) (periplasm) (rxn08535_c0)
   Phosphoenolpyruvate [cytosol] + D-Fructose [extracellular space] → Pyruvate [cytosol] + D-fructose-6-phosphate [cytosol]
   Genes: sequence_4_79194_81122 or sequence_4_81251_83167 or sequence_6_8533_9972

233. 3-oxopropanoate:NADP+ oxidoreductase (CoA-malonylating) (rxn00532_c0), EC 1.2.1.-, 1.2.1.18, 1.2.1.75
   NADP + CoA + 3-Oxopropanoate ⇌ H+ + NADPH + Malonyl-CoA  (cytosol)

234. b-ketoacyl synthetase (Iso-C17:0) (rxn05275_c0)
   17 H+ + 12 NADPH + Isovaleryl-CoA + 6 Malonyl-CoA → 5 H2O + 6 CO2 + 12 NADP + 7 CoA + fa11  (cytosol)

235. FACOAL170(ISO) (rxn05252_c0), EC 6.2.1.3
   ATP + CoA + fa11 → PPi + AMP + fa11coa  (cytosol)

236. b-ketoacyl synthetase (Anteiso-C17:0) (rxn05276_c0)
   17 H+ + 12 NADPH + 2-Methylbutyryl-CoA + 6 Malonyl-CoA → 5 H2O + 6 CO2 + 12 NADP + 7 CoA + fa12  (cytosol)

237. FACOAL170(anteiso) (rxn05251_c0), EC 6.2.1.3
   ATP + CoA + fa12 → PPi + AMP + fa12coa  (cytosol)

238. fatty-acyl-CoA synthase (n-C18:0CoA) (rxn09427_c0)
   3 H+ + 2 NADPH + Malonyl-CoA + Palmitoyl-CoA → H2O + CO2 + 2 NADP + CoA + strcoa  (cytosol)

239. 5-Methyltetrahydrofolate:L-homocysteine S-methyltransferase (rxn00693_c0), EC 2.1.1.13
   Homocysteine + 5-Methyltetrahydrofolate → L-Methionine + Tetrahydrofolate  (cytosol)

240. 2-Methylpropanoyl-CoA CoA-carbonylmutase (rxn00877_c0), EC 5.4.99.13
   Isobutyryl-CoA ⇌ Butyryl-CoA  (cytosol)

241. butanoyl-CoA:acetyl-CoA C-butanoyltransferase (rxn00874_c0), EC 2.3.1.16
   Acetyl-CoA + Butyryl-CoA ⇌ CoA + 3-Oxohexanoyl-CoA  (cytosol)

242. (S)-Hydroxyhexanoyl-CoA:NAD+ oxidoreductase (rxn03249_c0), EC 1.1.1.35
   NAD + (S)-Hydroxyhexanoyl-CoA ⇌ H+ + NADH + 3-Oxohexanoyl-CoA  (cytosol)

243. Xanthosine-5'-phosphate:ammonia ligase (AMP-forming) (rxn00916_c0), EC 6.3.4.1, 6.3.5.2
   ATP + NH3 + XMP → PPi + 3 H+ + AMP + GMP  (cytosol)

244. Carbamoyl-phosphate:putrescine carbamoyltransferase (rxn01020_c0), EC 2.1.3.6
   Carbamoylphosphate + Putrescine ⇌ Phosphate + H+ + N-Carbamoylputrescine  (cytosol)

245. 2-Phospho-D-glycerate 2,3-phosphomutase (rxn01106_c0), EC 5.4.2.11, 3.1.3.13
   2-Phospho-D-glycerate ⇌ 3-Phosphoglycerate  (cytosol)

246. GTP:3-phospho-D-glycerate 1-phosphotransferase (rxn01105_c0), EC 2.7.2.10
   GTP + 3-Phosphoglycerate ⇌ GDP + 1,3-Bisphospho-D-glycerate  (cytosol)

247. D-Glyceraldehyde-3-phosphate:NAD+ oxidoreductase(phosphorylating) (rxn00781_c0), EC 1.2.1.12
   Phosphate + NAD + Glyceraldehyde3-phosphate ⇌ H+ + NADH + 1,3-Bisphospho-D-glycerate  (cytosol)

248. Dimethylallyl-diphosphate:isopentenyl-diphosphate (rxn01213_c0), EC 2.5.1.1
   Isopentenyldiphosphate + DMAPP ⇌ PPi + H+ + Geranyldiphosphate  (cytosol)

249. Geranyl-diphosphate:isopentenyl-diphosphate geranyltrans-transferase (rxn01466_c0), EC 2.5.1.10
   Isopentenyldiphosphate + Geranyldiphosphate → PPi + H+ + Farnesyldiphosphate  (cytosol)

250. Farnesyl diphosphate:Isopentenyl diphosphate farnesyl cistransferase (rxn03843_c0), EC 2.5.1.-
   Isopentenyldiphosphate + Farnesyldiphosphate → PPi + H+ + trans,trans,cis-Geranylgeranyl diphosphate  (cytosol)

251. (S)-Dihydroorotate amidohydrolase (rxn01465_c0), EC 3.5.2.3
   H2O + S-Dihydroorotate ⇌ H+ + N-Carbamoyl-L-aspartate  (cytosol)

252. ATP:dTMP phosphotransferase (rxn01513_c0), EC 2.7.4.12, 2.7.4.13, 2.7.4.9
   H+ + ATP + dTMP ⇌ ADP + dTDP  (cytosol)

253. 5-Formiminotetrahydrofolate ammonia-lyase (cyclizing) (rxn01654_c0), EC 4.3.1.4
   2 H+ + 5-Formiminotetrahydrofolate → NH3 + 5-10-Methenyltetrahydrofolate  (cytosol)

254. (S)-3-Hydroxydodecanoyl-CoA hydro-lyase (rxn02911_c0), EC 4.2.1.17
   (S)-3-Hydroxydodecanoyl-CoA ⇌ H2O + (2E)-Dodecenoyl-CoA  (cytosol)

255. acyl-CoA dehydrogenase (dodecanoyl-CoA) (rxn10013_c0)
   H+ + NADH + (2E)-Dodecenoyl-CoA → NAD + Lauroyl-CoA  (cytosol)

256. Lauroyl-CoA:acetyl-CoA C-acyltransferase (rxn06510_c0), EC 2.3.1.16
   Acetyl-CoA + Lauroyl-CoA ⇌ CoA + 3-Oxotetradecanoyl-CoA  (cytosol)

257. (S)-3-Hydroxytetradecanoyl-CoA:NAD+ oxidoreductase (rxn06777_c0), EC 1.1.1.35
   H+ + NADH + 3-Oxotetradecanoyl-CoA → NAD + (S)-3-Hydroxytetradecanoyl-CoA  (cytosol)

258. (S)-3-Hydroxytetradecanoyl-CoA hydro-lyase (rxn03241_c0), EC 4.2.1.17
   (S)-3-Hydroxytetradecanoyl-CoA ⇌ H2O + (2E)-Tetradecenoyl-CoA  (cytosol)

259. acyl-CoA dehydrogenase (tetradecanoyl-CoA) (rxn10014_c0)
   H+ + NADH + (2E)-Tetradecenoyl-CoA → NAD + Myristoyl-CoA  (cytosol)

260. myristoyl-CoA:acetylCoA C-myristoyltransferase (rxn02804_c0), EC 2.3.1.16
   Acetyl-CoA + Myristoyl-CoA ⇌ CoA + 3-Oxopalmitoyl-CoA  (cytosol)

261. (S)-3-Hydroxyhexadecanoyl-CoA:NAD+ oxidoreductase (rxn03239_c0), EC 1.1.1.35
   NAD + (S)-3-Hydroxyhexadecanoyl-CoA ⇌ H+ + NADH + 3-Oxopalmitoyl-CoA  (cytosol)

262. (S)-3-Hydroxyhexadecanoyl-CoA hydro-lyase (rxn03240_c0), EC 4.2.1.17
   (S)-3-Hydroxyhexadecanoyl-CoA ⇌ H2O + (2E)-Hexadecenoyl-CoA  (cytosol)

263. acyl-CoA dehydrogenase (hexadecanoyl-CoA) (rxn05732_c0)
   H+ + NADH + (2E)-Hexadecenoyl-CoA → NAD + Palmitoyl-CoA  (cytosol)

264. (S)-3-Hydroxydodecanoyl-CoA:NAD+ oxidoreductase (rxn03242_c0), EC 1.1.1.35
   NAD + (S)-3-Hydroxydodecanoyl-CoA ⇌ H+ + NADH + 3-Oxododecanoyl-CoA  (cytosol)

265. Decanoyl-CoA:acetyl-CoA C-acyltransferase (rxn03243_c0), EC 2.3.1.16
   Acetyl-CoA + Decanoyl-CoA ⇌ CoA + 3-Oxododecanoyl-CoA  (cytosol)

266. (S)-Hydroxydecanoyl-CoA:NAD+ oxidoreductase (rxn03244_c0), EC 1.1.1.35
   NAD + (S)-Hydroxydecanoyl-CoA ⇌ H+ + NADH + 3-Oxodecanoyl-CoA  (cytosol)

267. Octanoyl-CoA:acetyl-CoA C-acyltransferase (rxn02680_c0), EC 2.3.1.16
   Acetyl-CoA + Octanoyl-CoA ⇌ CoA + 3-Oxodecanoyl-CoA  (cytosol)

268. (S)-Hydroxydecanoyl-CoA hydro-lyase (rxn03245_c0), EC 4.2.1.17
   (S)-Hydroxydecanoyl-CoA ⇌ H2O + (2E)-Decenoyl-CoA  (cytosol)

269. trans-Dec-2-enoyl-CoA reductase (rxn03252_c0), EC 1.3.1.38, 1.3.1.8
   H+ + NADPH + (2E)-Decenoyl-CoA → NADP + Decanoyl-CoA  (cytosol)

270. (S)-Hydroxyoctanoyl-CoA:NAD+ oxidoreductase (rxn03246_c0), EC 1.1.1.35
   NAD + (S)-Hydroxyoctanoyl-CoA ⇌ H+ + NADH + 3-Oxooctanoyl-CoA  (cytosol)

271. Hexanoyl-CoA:acetyl-CoA C-acyltransferase (rxn03248_c0), EC 2.3.1.16
   Acetyl-CoA + Hexanoyl-CoA ⇌ CoA + 3-Oxooctanoyl-CoA  (cytosol)

272. (S)-Hydroxyoctanoyl-CoA hydro-lyase (rxn03247_c0), EC 4.2.1.17
   (S)-Hydroxyoctanoyl-CoA ⇌ H2O + (2E)-Octenoyl-CoA  (cytosol)

273. Octanoyl-CoA:oxygen 2-oxidoreductase (rxn02679_c0), EC 1.3.3.6, 1.3.99.-, 1.3.99.13
   H+ + FAD + Octanoyl-CoA ⇌ FADH2 + (2E)-Octenoyl-CoA  (cytosol)

274. acyl-CoA dehydrogenase (octanoyl-CoA) (rxn10011_c0)
   H+ + NADH + (2E)-Octenoyl-CoA → NAD + Octanoyl-CoA  (cytosol)

275. (S)-Hydroxyhexanoyl-CoA hydro-lyase (rxn03250_c0), EC 4.2.1.17
   (S)-Hydroxyhexanoyl-CoA ⇌ H2O + (2E)-Hexenoyl-CoA  (cytosol)

276. trans-2-hexenoyl-CoA  reductase (NAD+) (rxn10010_c0), EC 1.3.1.44
   H+ + NADH + (2E)-Hexenoyl-CoA → NAD + Hexanoyl-CoA  (cytosol)

277. Acetyl-CoA:D-glucosamine-1-phosphate N-acetyltransferase (rxn03638_c0), EC 2.3.1.157
   Acetyl-CoA + D-Glucosamine1-phosphate → H+ + CoA + N-Acetyl-D-glucosamine1-phosphate  (cytosol)

278. UTP:N-acetyl-alpha-D-glucosamine-1-phosphate uridylyltransferase (rxn00293_c0), EC 2.7.7.23
   UTP + N-Acetyl-D-glucosamine1-phosphate ⇌ PPi + UDP-N-acetylglucosamine  (cytosol)

279. UDP-N-acetyl-D-glucosamine 2-epimerase (rxn00297_c0), EC 5.1.3.14
   UDP-N-acetylglucosamine ⇌ UDP-N-acetyl-D-mannosamine  (cytosol)

280. UDP-N-acetylglucosamine pyrophosphorylase (rxn09486_c0)
   UTP + N-Acetyl-D-glucosamine1-phosphate → PPi + UDP-N-acetyl-D-galactosamine  (cytosol)

281. Riboflavin permease (rxn05224_c0)
   Riboflavin [extracellular space] ⇌ Riboflavin [cytosol]

282. ATP:riboflavin 5'-phosphotransferase (rxn00392_c0), EC 2.7.1.26
   ATP + Riboflavin → H+ + ADP + FMN  (cytosol)

283. ATP:FMN adenylyltransferase (rxn00122_c0), EC 2.7.7.2
   ATP + FMN ⇌ PPi + FAD  (cytosol)

284. Branched chain amino acid:H+ symporter (Leucine) (rxn05243_c0)
   H+ [extracellular space] + L-Leucine [extracellular space] ⇌ H+ [cytosol] + L-Leucine [cytosol]

285. HISt2 (rxn05299_c0)
   H+ [extracellular space] + L-Histidine [extracellular space] ⇌ H+ [cytosol] + L-Histidine [cytosol]

286. L-histidine ammonia-lyase (urocanate-forming) (rxn00867_c0), EC 4.3.1.3
   L-Histidine → NH3 + Urocanate  (cytosol)

287. 4,5-Dihydro-4-oxo-5-imidazolepropanoate hydro-lyase (rxn02085_c0), EC 4.2.1.49
   H2O + Urocanate → H+ + 4-Imidazolone-5-propanoate  (cytosol)

288. 4-imidazolone-5-propanoate amidohydrolase (rxn01642_c0), EC 3.5.2.7
   H2O + H+ + 4-Imidazolone-5-propanoate → N-Formimino-L-glutamate  (cytosol)

289. TYRt6 (rxn05301_c0), EC 2.A.3.1.-
   H+ [extracellular space] + L-Tyrosine [extracellular space] ⇌ H+ [cytosol] + L-Tyrosine [cytosol]

290. Arginine symporter (rxn05303_c0)
   H+ [extracellular space] + L-Arginine [extracellular space] ⇌ H+ [cytosol] + L-Arginine [cytosol]

291. L-arginine carboxy-lyase (agmatine-forming) (rxn00405_c0), EC 4.1.1.19
   H+ + L-Arginine → CO2 + Agmatine  (cytosol)

292. Agmatine iminohydrolase (rxn01029_c0), EC 3.5.3.12
   H2O + Agmatine → NH3 + N-Carbamoylputrescine  (cytosol)

293. SERt2 (rxn05307_c0), EC 2.A.42.-.-
   H+ [extracellular space] + L-Serine [extracellular space] ⇌ H+ [cytosol] + L-Serine [cytosol]

294. chorismate transport in/out via proton symport (rxn05519_c0)
   H+ [extracellular space] + Chorismate [extracellular space] ⇌ H+ [cytosol] + Chorismate [cytosol]

295. Chorismate pyruvatemutase (rxn01256_c0), EC 5.4.99.5
   Chorismate → Prephenate  (cytosol)

296. prephenate hydro-lyase (decarboxylating; phenylpyruvate-forming) (rxn01000_c0), EC 4.2.1.51
   H+ + Prephenate → H2O + CO2 + Phenylpyruvate  (cytosol)

297. PABB (rxn03840_c0)
   NH3 + Chorismate ⇌ H2O + ADC  (cytosol)

298. 4-amino-4-deoxychorismate pyruvate-lyase (rxn03841_c0), EC 4.1.3.38
   ADC → H+ + Pyruvate + ABEE  (cytosol)

299. Dihydropteroate synthase (rxn12955_c0)
   ABEE + 2-amino-6-(hydroxymethyl)-7,8-dihydropteridin-4-ol ⇌ H2O + Dihydropteroate  (cytosol)

300. manganese transport in via proton antiport (rxn05618_c0), EC 2.A.55.-.-
   2 H+ [cytosol] + Mn2+ [extracellular space] ⇌ 2 H+ [extracellular space] + Mn2+ [cytosol]

301. L-proline transport in via proton symport (rxn05638_c0)
   H+ [extracellular space] + L-Proline [extracellular space] ⇌ H+ [cytosol] + L-Proline [cytosol]

302. D-sorbitol transport in via proton symport (rxn05648_c0)
   H+ [extracellular space] + Sorbitol [extracellular space] ⇌ H+ [cytosol] + Sorbitol [cytosol]

303. L-tryptophan transport in via proton symport (rxn05663_c0), EC 2.A.3.1.-
   H+ [extracellular space] + L-Tryptophan [extracellular space] ⇌ H+ [cytosol] + L-Tryptophan [cytosol]

304. Chloride/proton antiport (rxn08233_c0)
   H+ [cytosol] + 2 Cl- [extracellular space] ⇌ H+ [extracellular space] + 2 Cl- [cytosol]

305. Lysine transporter (rxn08854_c0)
   H+ [extracellular space] + L-Lysine [extracellular space] ⇌ H+ [cytosol] + L-Lysine [cytosol]

306. murein D,D-carboxypeptidase (murein5p5p) (periplasm) (rxn08892_c0), EC 3.4.16.4
   H2O + two linked disacharide pentapeptide murein units (uncrosslinked, middle of chain) ⇌ D-Alanine + two linked disacharide pentapeptide and tetrapeptide murein units (uncrosslinked, middle of chain)  (cytosol)

307. murein D,D-carboxypeptidase (murein5p4p) (periplasm) (rxn08893_c0), EC 3.4.16.4
   H2O + two linked disacharide pentapeptide and tetrapeptide murein units (uncrosslinked, middle of chain) ⇌ D-Alanine + two linked disacharide tetrapeptide murein units (uncrosslinked, middle of chain)  (cytosol)

308. murein D,D-carboxypeptidase (murein5p3p) (periplasm) (rxn08894_c0), EC 3.4.16.4
   H2O + two linked disacharide pentapeptide and tripeptide murein units (uncrosslinked, middle of chain) ⇌ D-Alanine + two linked disacharide tetrapeptide and tripeptide murein units (uncrosslinked, middle of chain)  (cytosol)

309. magnesium (Mg+2) transport in/out via proton antiport (periplasm) (rxn08921_c0)
   2 H+ [cytosol] + Mg [extracellular space] ⇌ 2 H+ [extracellular space] + Mg [cytosol]

310. Pantothenate sodium symporter (periplasm) (rxn09165_c0)
   Na+ [extracellular space] + PAN [extracellular space] ⇌ Na+ [cytosol] + PAN [cytosol]

311. ATP:pantothenate 4'-phosphotransferase (rxn12510_c0), EC 2.7.1.33
   ATP + PAN → H+ + ADP + 4-phosphopantothenate  (cytosol)

312. L-threonine  via sodium symport (periplasm) (rxn09306_c0)
   Na+ [extracellular space] + L-Threonine [extracellular space] ⇌ L-Threonine [cytosol] + Na+ [cytosol]

313. Thiamine transporter (rxn09657_c0)
   H+ [extracellular space] + Thiamin [extracellular space] ⇌ H+ [cytosol] + Thiamin [cytosol]

314. ATP:thiamine diphosphotransferase (rxn00440_c0), EC 2.7.6.2
   ATP + Thiamin → H+ + TPP + AMP  (cytosol)

315. L-cysteine reversible transport via proton symport (rxn09690_c0)
   H+ [extracellular space] + L-Cysteine [extracellular space] ⇌ H+ [cytosol] + L-Cysteine [cytosol]

316. phosphoribosylaminoimidazole carboxylase (ATP-dependent) (rxn10053_c0), EC 6.3.4.18
   H2O + CO2 + ATP + AIR → Phosphate + 2 H+ + ADP + 5'-Phosphoribosyl-4-carboxy-5-aminoimidazole  (cytosol)

317. acetyl-CoA carboxylase carboxyl transferase subunit alpha (rxn11196_c0)
   H2O + CO2 + ATP + Acetyl-CoA → Phosphate + 2 H+ + ADP + Malonyl-CoA  (cytosol)

318. sulfate transport via sodium symport (rxn12811_c0)
   2 Na+ [extracellular space] + Sulfate [extracellular space] ⇌ Sulfate [cytosol] + 2 Na+ [cytosol]

319. Dihydroneopterin aldolase (rxn12952_c0)
   Dihydroneopterin ⇌ Glycolaldehyde + 2-amino-6-(hydroxymethyl)-7,8-dihydropteridin-4-ol  (cytosol)

320. Uridine ribohydrolase (rxn15118_c0), EC 3.2.2.3
   H2O + Uridine ⇌ Uracil + beta-D-Ribofuranose  (cytosol)

321. 1,4-beta-D-oligo-D-glucan:phosphate alpha-D-glucosyltransferase (rxn15556_c0), EC 2.4.1.49
   Phosphate + Cellulose ⇌ Glucose-1-phosphate  (cytosol)

322. carboxyspermidine:NADP+ oxidoreductase (rxn15947_c0), EC 1.5.1.-, 1.5.1.43
   H+ + NADPH + L-Aspartate4-semialdehyde + Putrescine ⇌ H2O + NADP + (2S)-2-amino-5-[(3-aminopropyl)amino]pentanoate  (cytosol)

323. carboxyspermidine carboxy-lyase (spermidine-forming) (rxn15949_c0), EC 4.1.1.-, 4.1.1.96
   H+ + (2S)-2-amino-5-[(3-aminopropyl)amino]pentanoate → CO2 + Spermidine  (cytosol)

324. methylene tetrahydrofolate reductase (bifurcating) (rxn90071_c0)
   2 NAD + 2 Reducedferredoxins-c0 + 5-Methyltetrahydrofolate ⇌ 2 NADH + 5-10-Methylenetetrahydrofolate + 2 Oxidizedferredoxins-c0  (cytosol)

325. Taurine:2-oxoglutarate aminotransferase (rxn01233_c0), EC 2.6.1.55
   2-Oxoglutarate + Taurine → L-Glutamate + Sulfoacetaldehyde  (cytosol)

326. Acyl-CoA:1-acyl-sn-glycero-3-phosphocholine O-acyltransferase (rxn05968_c0), EC 2.3.1.23
   2-Lysolecithin + Acyl-CoA → H+ + CoA + Lecithin  (cytosol)

327. (R)-Prunasin beta-D-glucohydrolase (rxn15342_c0), EC 3.2.1.118
   H2O + (R)-Prunasin → beta-D-Glucose + Mandelonitrile  (cytosol)

328. ATP:D-fructose 6-phosphotransferase (rxn15435_c0), EC 2.7.1.4
   ATP + FRUCTOSE → H+ + ADP + 6-O-phosphonato-beta-D-fructofuranose  (cytosol)

329. zinc transport via ABC system (rxn05150_c0), EC 3.A.1.15.-, 7.2.2.s
   H2O [cytosol] + ATP [cytosol] + Zn2+ [extracellular space] → Phosphate [cytosol] + H+ [cytosol] + ADP [cytosol] + Zn2+ [cytosol]
   Genes: sequence_2_6639_8774 or sequence_4_61442_62962

330. Zn2+-exporting ATPase (rxn09388_c0), EC 3.6.3.5, 7.2.2.j
   H2O [cytosol] + ATP [cytosol] + Zn2+ [cytosol] → Phosphate [cytosol] + H+ [cytosol] + ADP [cytosol] + Zn2+ [extracellular space]
   Genes: sequence_2_6639_8774 or sequence_4_61442_62962

331. zinc (Zn+2) transport out via proton antiport (periplasm) (rxn09389_c0)
   Zn2+ [cytosol] + 2 H+ [extracellular space] ⇌ 2 H+ [cytosol] + Zn2+ [extracellular space]

332. monosaccharide-transporting ATPase (rxn05160_c0), EC 3.6.3.17
   H2O [cytosol] + ATP [cytosol] + D-Ribose [extracellular space] → Phosphate [cytosol] + H+ [cytosol] + ADP [cytosol] + D-Ribose [cytosol]
   Genes: sequence_6_8533_9972

333. D-ribose transport out via ABC system (rxn05644_c0), EC 3.A.1.2.-
   H2O [cytosol] + ATP [cytosol] + D-Ribose [cytosol] → Phosphate [cytosol] + H+ [cytosol] + ADP [cytosol] + D-Ribose [extracellular space]
   Genes: sequence_6_8533_9972

334. Cobalt-ABC transport (rxn05166_c0)
   H2O [cytosol] + ATP [cytosol] + Co2+ [extracellular space] → Phosphate [cytosol] + H+ [cytosol] + ADP [cytosol] + Co2+ [cytosol]
   Genes: sequence_2_6639_8774 or sequence_4_61442_62962 or sequence_7_61571_63412

335. Cobalt (Co+2) ABC transporter (periplasm) (rxn08239_c0)
   H2O [cytosol] + ATP [cytosol] + Co2+ [cytosol] → Phosphate [cytosol] + H+ [cytosol] + ADP [cytosol] + Co2+ [extracellular space]
   Genes: sequence_2_6639_8774 or sequence_4_61442_62962 or sequence_7_61571_63412

336. cobalt (Co+2) transport out via proton antiport (periplasm) (rxn08240_c0)
   Co2+ [cytosol] + 2 H+ [extracellular space] ⇌ 2 H+ [cytosol] + Co2+ [extracellular space]

337. nickel transport via ABC system (rxn05174_c0), EC 3.6.3.24, 7.2.2.i
   H2O [cytosol] + ATP [cytosol] + Ni2+ [extracellular space] → Phosphate [cytosol] + H+ [cytosol] + ADP [cytosol] + Ni2+ [cytosol]
   Genes: sequence_4_61442_62962 or sequence_7_61571_63412 or sequence_9_128472_127522

338. Nickle (Ni+2) ABC transporter (periplasm) (rxn08989_c0)
   H2O [cytosol] + ATP [cytosol] + Ni2+ [cytosol] → Phosphate [cytosol] + H+ [cytosol] + ADP [cytosol] + Ni2+ [extracellular space]
   Genes: sequence_4_61442_62962 or sequence_7_61571_63412 or sequence_9_128472_127522

339. calcium efflux  via ABC system (rxn05513_c0), EC 3.6.3.-, 3.6.3.8, 7.2.2.h
   H2O [cytosol] + ATP [cytosol] + Ca2+ [cytosol] → Phosphate [cytosol] + H+ [cytosol] + ADP [cytosol] + Ca2+ [extracellular space]
   Genes: sequence_4_61442_62962

340. calcium transport via ABC system (rxn10447_c0), EC 3.6.3.-
   H2O [cytosol] + ATP [cytosol] + Ca2+ [extracellular space] → Phosphate [cytosol] + H+ [cytosol] + ADP [cytosol] + Ca2+ [cytosol]
   Genes: sequence_4_61442_62962

341. Cadmium-translocating P-type ATPase (rxn05516_c0), EC 3.6.3.3, 3.6.3.46, 3.A.3.-.-
   H2O [cytosol] + ATP [cytosol] + Cd2+ [cytosol] → Phosphate [cytosol] + H+ [cytosol] + ADP [cytosol] + Cd2+ [extracellular space]
   Genes: sequence_2_6639_8774 or sequence_4_61442_62962

342. cadmium transport in via ABC system (rxn10453_c0)
   H2O [cytosol] + ATP [cytosol] + Cd2+ [extracellular space] → Phosphate [cytosol] + H+ [cytosol] + ADP [cytosol] + Cd2+ [cytosol]
   Genes: sequence_2_6639_8774 or sequence_4_61442_62962

343. Copper-transporting ATPase (rxn05528_c0), EC 3.6.3.-, 3.6.3.4, 3.A.3.-.-
   H2O [cytosol] + ATP [cytosol] + Cu2+ [cytosol] → Phosphate [cytosol] + H+ [cytosol] + ADP [cytosol] + Cu2+ [extracellular space]
   Genes: sequence_4_61442_62962

344. Copper transport via ABC system (rxn10481_c0)
   H2O [cytosol] + ATP [cytosol] + Cu2+ [extracellular space] → Phosphate [cytosol] + H+ [cytosol] + ADP [cytosol] + Cu2+ [cytosol]
   Genes: sequence_4_61442_62962

345. ATP:D-ribose-5-phosphate diphosphotransferase (rxn00770_c0), EC 2.7.6.1
   ATP + ribose-5-phosphate → H+ + AMP + PRPP  (cytosol)

346. Ribose-5-phosphate:ammonia ligase (ADP-forming) (rxn00774_c0), EC 6.3.4.7
   ATP + NH3 + ribose-5-phosphate → Phosphate + H+ + ADP + 5-Phosphoribosylamine  (cytosol)

347. D-ribose-5-phosphate aldose-ketose-isomerase (rxn00777_c0), EC 5.3.1.6
   ribose-5-phosphate ⇌ D-Ribulose5-phosphate  (cytosol)

348. Pyridoxal 5-phosphate synthase (rxn05144_c0), EC 4.3.3.6
   L-Glutamine + Glyceraldehyde3-phosphate + D-Ribulose5-phosphate → 3 H2O + Phosphate + H+ + L-Glutamate + Pyridoxal phosphate  (cytosol)

349. D-Xylulose 5-phosphate D-glyceraldehyde-3-phosphate-lyase (adding phosphate; acetyl-phosphate-forming) (rxn01187_c0), EC 4.1.2.22, 4.1.2.9
   Phosphate + D-Xylulose5-phosphate → H2O + Acetylphosphate + Glyceraldehyde3-phosphate  (cytosol)

350. Sedoheptulose-7-phosphate:D-glyceraldehyde-3-phosphate glycolaldehyde transferase (rxn01200_c0), EC 2.2.1.1
   Glyceraldehyde3-phosphate + Sedoheptulose7-phosphate ⇌ ribose-5-phosphate + D-Xylulose5-phosphate  (cytosol)